Pathway: Sulfur cycle - Campylobacter jejuni subsp. jejuni 00-2425
KEGG pathway cjei01320
Organism: Campylobacter jejuni subsp. jejuni 00-2425 (Prokaryotes > Bacteria > Campylobacterota > Campylobacter)
Derived from the reference map by orthology, which does not show that the pathway is active here.
Class: Pathway map

Reactions
* Sulfate => Adenylyl sulfate. ATP + Sulfate <=> Diphosphate + Adenylyl sulfate (R00529, EC 2.7.7.4). Catalysed by sulfate adenylyltransferase: N135_01691.
* Thiosulfate => Tetrathionate. 2 Thiosulfate + 2 Ferricytochrome c <=> Tetrathionate + 2 Ferrocytochrome c (R00029, EC 1.8.2.2). Catalysed by thiosulfate dehydrogenase: N135_00914.
* Hydrogen sulfide => L-Cysteine. O-Acetyl-L-serine + Hydrogen sulfide <=> L-Cysteine + Acetate (R00897, EC 2.5.1.47). Catalysed by cysteine synthase: N135_00949.

Modules complete in this genome
* Cysteine biosynthesis, serine => cysteine (M00021)
